One subsystem of bg11-EX_photon_e:478.046-control_6h_30Context_Model (extrevaro/e-merlin), a genome-scale metabolic model of an organism or community that the file does not name: 13 reactions and 7 genes.
The model file names no subsystems; reactions are grouped by the subsystem or pathway that their identifiers have in BiGG, VMH, KEGG or MetaCyc, so a group may be only a fragment of its pathway.

reaction | equation | compartment | EC | gene rule | PMID
Geranylgeranyl-diphosphate geranylgeranyl-diphosphate geranylgeranyltransferase | 2 Geranylgeranyl diphosphate C20H33O7P2 → Diphosphate + Prephytoene diphosphate | cytosol | 2.5.1.32, 2.5.1.99 | SGL_RS08445 | -
Prephytoene diphosphate geranylgeranyl-diphosphategeranylgeranyltransferase | Prephytoene diphosphate → Diphosphate + All-trans-Phytoene | cytosol | - | SGL_RS08445 | -
Phytoene dehydrogenase(2) | NADP+ + All-trans-Phytoene → H+ + NADPH + All-trans-Phytofluene | cytosol | - | SGL_RS08440 | -
Phytofluene dehydrogenase | NAD+ + All-trans-Phytofluene → H+ + NADH + Zeta-Carotene | cytosol | - | SGL_RS08440 | -
Zeta-carotene desaturase | H+ + NADPH + O2 + Zeta-Carotene → 2 H2O + NADP+ + Neurosporene | cytosol | - | SGL_RS11330 and SGL_RS16540 | -
Zeta-carotene desaturase(2) | H+ + NADPH + O2 + Neurosporene → 2 H2O + NADP+ + Lycopene | cytosol | - | SGL_RS11330 and SGL_RS16540 | -
Lycopene cyclase | Lycopene → Gamma-Carotene | cytosol | 5.5.1.19 | SGL_RS12160 | -
Gamma carotene bcyclase | Gamma-Carotene → Beta-Carotene | cytosol | 5.5.1.19 | SGL_RS12160 | -
Beta-carotene hydroxylase | H+ + NADPH + O2 + Beta-Carotene → H2O + NADP+ + Beta-Cryptoxanthin | cytosol | - | SGL_RS06460 | -
Beta-carotene hydroxylase | H+ + NADPH + O2 + Beta-Cryptoxanthin → H2O + NADP+ + Zeaxanthin | cytosol | - | SGL_RS06460 | -
Beta-carotene ketolase | O2 + Beta-Carotene → H2O + Echinenone | cytosol | 1.13.99, 1.14.99 | SGL_RS15345 | -
Phytofluene dehydrogenase(2) | NADP+ + All-trans-Phytofluene → H+ + NADPH + Zeta-Carotene | cytosol | - | SGL_RS08440 | -
Phytoene dehydrogenase | NAD+ + All-trans-Phytoene → H+ + NADH + All-trans-Phytofluene | cytosol | - | SGL_RS08440 | -

Genes: SGL_RS06460, SGL_RS15345, SGL_RS12160, SGL_RS08445, SGL_RS08440, SGL_RS11330, SGL_RS16540

Subsystem: Carotenoid biosynthesis